Cardiolipin Biosynthesis CL(14:1(9Z)/16:1(11Z)/16:1(9Z)/16:1(9Z)) (PW011113)

Organism: Saccharomyces cerevisiae S288C
Source: YMDB

Reactions of these enzymes among the pathway's metabolites
1. PA(14:1(9Z)/16:1(11Z)) + Hydrogen Ion + Cytidine triphosphate => Pyrophosphate + CDP-DG(14:1(9Z)/16:1(11Z)); enzyme: Phosphatidate cytidylyltransferase (CDS1), Phosphatidate cytidylyltransferase, mitochondrial (TAM41)
2. CDP-DG(14:1(9Z)/16:1(11Z)) + Glycerol 3-phosphate => PGP(14:1(9Z)/16:1(11Z)) + Hydrogen Ion + Cytidine monophosphate; enzyme: CDP-diacylglycerol--glycerol-3-phosphate 3-phosphatidyltransferase (PGS1)
3. PGP(14:1(9Z)/16:1(11Z)) + Water => Phosphate + PG(14:1(9Z)/16:1(11Z)); enzyme: Phosphatidylglycerophosphatase GEP4, mitochondrial (GEP4)
4. PG(14:1(9Z)/16:1(11Z)) + CDP-DG(16:1(9Z)/16:1(9Z)) => Cytidine monophosphate + Hydrogen Ion + CL(14:1(9Z)/16:1(11Z)/16:1(9Z)/16:1(9Z)); enzyme: Cardiolipin synthase (CRD1)
5. CL(14:1(9Z)/16:1(11Z)/16:1(9Z)/16:1(9Z)) => 1-MLCL(0:0/16:0/16:0/16:0); enzyme: Cld1p (N1P9W4)
6. 2-MLCL(16:0/16:0/16:0/0:0) => CL(14:1(9Z)/16:1(11Z)/16:1(9Z)/16:1(9Z)); enzyme: Taz1p (N1NWI7)

Proteins
Probable 1-acyl-sn-glycerol-3-phosphate acyltransferase (SLC1, YDL052C, P33333); Glycerol-3-phosphate O-acyltransferase 1 (GPT1, YBL011W, P32784); Glycerol-3-phosphate O-acyltransferase 2 (GPT2, YKR067W, P36148); Lysophospholipid acyltransferase (ALE1, YOR175C, Q08548); CDP-diacylglycerol--glycerol-3-phosphate 3-phosphatidyltransferase (PGS1, YCL004W, P25578); Phosphatidate cytidylyltransferase (CDS1, YBR029C, P38221); Cardiolipin synthase (CRD1, YDL142C, Q07560); Lipase 5 (TGL5, YOR081C, Q12043); Lipase 4 (TGL4, YKR089C, P36165); Phosphatidylglycerophosphatase GEP4, mitochondrial (GEP4, YHR100C, P38812); Taz1p (N1NWI7); Cld1p (N1P9W4); Mitochondrial distribution and morphology protein 35 (MDM35, YKL053C-A, O60200); Mitochondrial distribution and morphology protein 10 (MDM10, YAL010C, P18409); Maintenance of mitochondrial morphology protein 1 (MMM1, YLL006W, P41800); Mitochondrial distribution and morphology protein 34 (MDM34, YGL219C, P53083); Phosphatidate cytidylyltransferase, mitochondrial (TAM41, YGR046W, P53230); Protein UPS1, mitochondrial (UPS1, YLR193C, Q05776); Lysophosphatidic acid:oleoyl-CoA acyltransferase 1 (LOA1, YPR139C, Q06508); Mitochondrial distribution and morphology protein 12 (MDM12, YOL009C, Q92328)

Metabolites
Coenzyme A; Glycerol 3-phosphate; Pyrophosphate; LPA(16:0/0:0); Cytidine triphosphate; Palmityl-CoA; Dihydroxyacetone phosphate; Cytidine monophosphate; NADPH; NADP; hexadec-2-enoyl-CoA; palmitoyl-CoA; hydron; water; phosphate; PA(16:0/16:1(9Z)); CL(14:1(9Z)/16:1(11Z)/16:1(9Z)/16:1(9Z)); 1-MLCL(0:0/16:0/16:0/16:0); 2-MLCL(16:0/16:0/16:0/0:0); CDP-DG(14:1(9Z)/16:1(11Z)); CDP-DG(16:1(9Z)/16:1(9Z)); PA(14:1(9Z)/16:1(11Z)); PGP(14:1(9Z)/16:1(11Z)); PG(14:1(9Z)/16:1(11Z)); Glycerone phosphate